Vitamin B6 metabolism in Escherichia coli KTE207
Subsystem of AGORA2 Escherichia coli KTE207, a genome-scale metabolic model of Escherichia coli KTE207, version 2.01. It holds 15 reactions and 23 genes.

- D-Erythrose 4-phosphate + H2O + NAD+ ⇌ 4-Phospho-D-erythronate + 2 H+ + NADH in the cytosol. Erythrose 4-phosphate dehydrogenase (EC 1.2.1.72), encoded by 1181753.3.2224.peg.
- 4-Phospho-D-erythronate + NAD+ ⇌ H+ + NADH + 2-Oxo-3-hydroxy-4-phosphobutanoate in the cytosol. Erythronate 4-phosphate (4per) dehydrogenase (EC 1.1.1.290), encoded by 1181753.3.1839_4.peg or 1181753.3.3180_3.peg or 1181753.3.3636_4.peg.
- L-glutamate + 2-Oxo-3-hydroxy-4-phosphobutanoate ⇌ 2-Oxoglutarate + O-Phospho-4-hydroxy-L-threonine in the cytosol. O-Phospho-4-hydroxy-L-threonine:2-oxoglutarate aminotransferase (EC 2.6.1.52), encoded by 1181753.3.1672.peg.
- H2O + O-Phospho-4-hydroxy-L-threonine → 4-Hydroxy-L-threonine + phosphate in the cytosol. 4-Hydroxy-L-threonine synthase (EC 4.2.3.1), encoded by WP_000781073.1 or A15O_RS19795.
- NAD+ + O-Phospho-4-hydroxy-L-threonine ⇌ 2-Amino-3-oxo-4-phosphonooxybutyrate + H+ + NADH in the cytosol. NAD-dependent threonine 4-phosphate dehydrogenase (EC 1.1.1.262), encoded by 1181753.3.1403_7.peg or 1181753.3.759_6.peg.
- 2-Amino-3-oxo-4-phosphonooxybutyrate + H+ → 3-Amino-2-oxopropyl phosphate + CO2 in the cytosol. 4-hydroxythreonine-4-phosphate dehydrogenase (EC 1.1.1.262), encoded by A15O_RS16425 or A15O_RS19555 or WP_001059573.1.
- 3-Amino-2-oxopropyl phosphate + 1-deoxy-D-xylulose 5-phosphate → 2 H2O + H+ + Pyridoxine 5-phosphate + phosphate in the cytosol. pyridoxine 5-phosphate synthase (EC 2.6.99.2), encoded by 1181753.3.3389.peg.
- O2 + Pyridoxine 5-phosphate → Hydrogen peroxide + Pyridoxal 5-phosphate in the cytosol. Pyridoxine 5-Phosphate Oxidase (EC 1.4.3.5), encoded by 1181753.3.2430.peg.
- H2O + Pyridoxal 5-phosphate → phosphate + Pyridoxal in the cytosol. Pyridoxal 5-Phosphate Phosphatase (EC 3.1.3.74), encoded by 1181753.3.1476_16.peg.
- ATP + Pyridoxal → ADP + H+ + Pyridoxal 5-phosphate in the cytosol. Pyridoxal Kinase (EC 2.7.1.35), encoded by 1181753.3.2428_11.peg or 1181753.3.3259_11.peg.
- NAD+ + Pyridoxine 5-phosphate → H+ + NADH + Pyridoxal 5-phosphate in the cytosol. pyridoxine 5-phosphate oxidase (anaerboic (EC 1.4.3.5), no gene assigned.
- NAD+ + O-Phospho-4-hydroxy-L-threonine ⇌ 3-Amino-2-oxopropyl phosphate + CO2 + NADH in the cytosol. 4-(phosphonooxy)threonine:NAD oxidoreductase, encoded by A15O_RS16425 or WP_001059573.1 or A15O_RS19555.
- ATP + Pyridoxamine → ADP + H+ + Pyridoxamine 5-phosphate in the cytosol. Pyridoxamine Kinase (EC 2.7.1.35), encoded by (A15O_RS07595 or A15O_RS11580 or WP_001350223.1) or (WP_000241663.1 or A15O_RS19800).
- H2O + O2 + Pyridoxamine 5-phosphate → Hydrogen peroxide + Ammonium + Pyridoxal 5-phosphate in the cytosol. Pyridoxamine 5-Phosphate Oxidase (EC 1.4.3.5), encoded by A15O_RS11570.
- ATP + Pyridoxine → ADP + H+ + Pyridoxine 5-phosphate in the cytosol. Pyridoxine Kinase (EC 2.7.1.35), encoded by (A15O_RS11580 or A15O_RS07595 or WP_001350223.1) or (WP_000241663.1 or A15O_RS19800).

Genes: WP_000781073.1, A15O_RS19795, A15O_RS16425, A15O_RS19555, WP_001059573.1, 1181753.3.2224.peg, 1181753.3.1672.peg, 1181753.3.2430.peg, 1181753.3.3389.peg, 1181753.3.1839_4.peg, 1181753.3.3180_3.peg, 1181753.3.3636_4.peg, 1181753.3.1403_7.peg, 1181753.3.759_6.peg, A15O_RS11570, A15O_RS07595, A15O_RS11580, WP_001350223.1, WP_000241663.1, A15O_RS19800, 1181753.3.2428_11.peg, 1181753.3.3259_11.peg, 1181753.3.1476_16.peg